lactose and galactose degradation I in an organism or community that the file does not name
Subsystem of C_beijerinckii_13821 (DriesClose/Validation-PaRMMoSaHN), a genome-scale metabolic model of an organism or community that the file does not name. It holds 4 reactions and 15 genes.

reaction | equation | compartment | EC | gene rule | PMID
Lactose 6-phosphate 6-phosphogalactohydrolase | H2O + Lactose-6-phosphate -> beta-D-Glucose + 6-Phospho-D-galactose | cytosol | 3.2.1.85 | EGBHEG_06940 or EGBHEG_07725 or EGBHEG_07935 or EGBHEG_08315 or EGBHEG_11425 or EGBHEG_12800 or EGBHEG_15260 or EGBHEG_20945 or EGBHEG_26220 | -
D-Galactose 6-phosphate ketol-isomerase | 6-Phospho-D-galactose <-> D-Tagatose 6-phosphate | cytosol | 5.3.1.26 | - | -
ATP:D-tagatose-6-phosphate 1-phosphotransferase | ATP + D-Tagatose 6-phosphate -> H+ + ADP + D-Tagatose 1,6-biphosphate | cytosol | 2.7.1.11 | EGBHEG_00460 or EGBHEG_06845 or EGBHEG_18480 | -
D-tagatose 1,6-bisphosphate D-glyceraldehyde-3-phosphate-lyase (glycerone-phosphate-forming) | D-Tagatose 1,6-biphosphate <-> Glycerone-phosphate + Glyceraldehyde3-phosphate | cytosol | 4.1.2.40 | EGBHEG_00765 or EGBHEG_04745 or EGBHEG_04750 | -

Genes: EGBHEG_00765, EGBHEG_04745, EGBHEG_04750, EGBHEG_00460, EGBHEG_06845, EGBHEG_18480, EGBHEG_06940, EGBHEG_07725, EGBHEG_07935, EGBHEG_08315, EGBHEG_11425, EGBHEG_12800, EGBHEG_15260, EGBHEG_20945, EGBHEG_26220